Lactobacillus crispatus FB077-07 (Tjmoutinho/Lactobacillus): Arginine and proline metabolism
Organism: Lactobacillus crispatus
10 reactions and 10 genes.
The model file names no subsystems; reactions are grouped by the subsystem or pathway that their identifiers have in BiGG, VMH, KEGG or MetaCyc, so a group may be only a fragment of its pathway.

- H2O + H+ + Creatinine <-> NH3 + N-Methylhydantoin in the cytosol. Creatinine iminohydrolase (EC 3.5.4.1, 3.5.4.21), encoded by 883092_._3_._peg_._870 or 883092_._3_._peg_._897.
- Ornithine + H+ -> CO2 + Putrescine in the cytosol. L-ornithine carboxy-lyase (putrescine-forming) (EC 4.1.1.17), encoded by 883092_._3_._peg_._1501 or 883092_._3_._peg_._956.
- NH3 + 2,5-Dioxopentanoate -> H2O + H+ + 1-Pyrroline-4-hydroxy-2-carboxylate in the cytosol. 1-Pyrroline-4-hydroxy-2-carboxylate aminohydrolase (decyclizing) (EC 3.5.4.22), encoded by 883092_._3_._peg_._868 or 883092_._3_._peg_._895.
- L-Glutamate5-semialdehyde -> H2O + H+ + 1-Pyrroline-5-carboxylate in the cytosol. L-glutamate 5-semialdehyde dehydratase (spontaneous), no gene assigned.
- H2O + NADP + gamma-glutamyl-gamma-butyraldehyde -> NADPH + 2 H+ + gamma-Glutamyl-GABA in the cytosol. gamma-glutamyl-gamma aminobutyric acid dehydrogenase (EC 1.2.1.-), encoded by 883092_._3_._peg_._950.
- H2O + L-Arginine -> NH3 + Citrulline in the cytosol. L-Arginine iminohydrolase (EC 3.5.3.6), encoded by 883092_._3_._peg_._1664 or 883092_._3_._peg_._1664.
- H2O + NAD + 4-Aminobutanal -> NADH + 2 H+ + GABA in the cytosol. 4-aminobutanal:NAD+ 1-oxidoreductase (EC 1.2.1.-, 1.2.1.19, 1.2.1.3), encoded by 883092_._3_._peg_._950.
- H2O + NAD + gamma-glutamyl-gamma-butyraldehyde -> NADH + 2 H+ + gamma-Glutamyl-GABA in the cytosol. rxn05126 (EC 1.2.1.-), encoded by 883092_._3_._peg_._950.
- 2 H2O + 2 H+ + N2-Succinyl-L-arginine -> CO2 + 2 NH3 + N2-Succinyl-L-ornithine in the cytosol. N2-succinyl-L-arginine iminohydrolase (decarboxylating) (EC 2.6.1.69, 3.5.3.23), encoded by 883092_._3_._peg_._1664.
- Ornithine + Carbamoylphosphate -> Phosphate + H+ + Citrulline in the cytosol. Carbamoyl-phosphate:L-ornithine carbamoyltransferase (EC 2.1.3.3), encoded by 883092_._3_._peg_._1662 or 883092_._3_._peg_._1663.